Generated by homology with MetaCyc database (JunGeng/Microbiota-D3): formate assimilation into 5,10-methylenetetrahydrofolate
Organism: Limosilactobacillus fermentum IFO 3956
3 reactions and 2 genes.

1. formate--tetrahydrofolate ligase;formate:tetrahydrofolate ligase;formyltetrahydrofolate synthetase;formate:tetrahydropteroylpolyglutamate ligase;formate-tetrahydrofolate ligase (FORMATETHFLIG-RXN), EC 6.3.4.3
   ATP + formate + H4PteGlun <-> ADP + FORMYL-THF-GLU-N + phosphate  (system)
   Genes: WP_012390743.1

2. methenyl tetrahydrofolate cyclohydrolase;methenyltetrahydrofolate cyclohydrolase;5,10-methenyltetrahydrofolate 5-hydrolase (decyclizing);5,10-methenyl-tetrahydropteroyl-[gamma-Glu] 5-hydrolase (decyclizing) (METHENYLTHFCYCLOHYDRO-RXN), EC 3.5.4.9
   5-10-METHENYL-THF-GLU-N + H2O <-> FORMYL-THF-GLU-N + H+  (system)
   Genes: folD

3. NADP-dependent methylene tetrahydrofolate dehydrogenase;NADP+-dependent methylenetetrahydrofolate dehydrogenase;NADP-dependent methylenetetrahydrofolate dehydrogenase;5,10-methylenetetrahydrofolate:NADP+ oxidoreductase (METHYLENETHFDEHYDROG-NADP-RXN), EC 1.5.1.5
   (-)CH2H4folate + NADP+ <-> 5-10-METHENYL-THF-GLU-N + NADPH  (system)
   Genes: folD

Genes: WP_012390743.1, folD